A KEGG organism pathway
Organism: Lactococcus lactis subsp. cremoris SK11 (Prokaryotes > Bacteria > Bacilli > Lactococcus)
The steps and any description are KEGG's general ones. This genome's genes are matched to them by orthology.

Reactions
* Phosphatidate => CDP-diacylglycerol. CTP + Phosphatidate <=> Diphosphate + CDP-diacylglycerol (R01799, EC 2.7.7.41). Catalysed by phosphatidate cytidylyltransferase: LACR_2434.
* 1,2-Diacyl-sn-glycerol => Phosphatidate. ATP + 1,2-Diacyl-sn-glycerol <=> ADP + Phosphatidate (R02240, EC 2.7.1.107). Catalysed by diacylglycerol kinase (ATP): LACR_0473.
* sn-Glycero-3-phosphocholine => sn-Glycerol 3-phosphate + Choline. sn-Glycero-3-phosphocholine + H2O <=> Choline + sn-Glycerol 3-phosphate (R01030, EC 3.1.4.46). Catalysed by glycerophosphoryl diester phosphodiesterase: LACR_2279, LACR_0053.
* sn-Glycerol 3-phosphate <=> Glycerone phosphate. sn-Glycerol 3-phosphate + NAD+ <=> Glycerone phosphate + NADH + H+ (R00842, EC 1.1.1.94). Catalysed by glycerol-3-phosphate dehydrogenase (NAD(P)+): LACR_1461.
* 1-Acyl-sn-glycerol 3-phosphate => Phosphatidate. Phosphatidate + CoA <=> 1-Acyl-sn-glycerol 3-phosphate + Acyl-CoA (R02241, EC 2.3.1.51). Catalysed by 1-acyl-sn-glycerol-3-phosphate acyltransferase: LACR_0098.
* sn-Glycerol 3-phosphate <=> Glycerone phosphate. sn-Glycerol 3-phosphate + NADP+ <=> Glycerone phosphate + NADPH + H+ (R00844, EC 1.1.1.94). Catalysed by glycerol-3-phosphate dehydrogenase (NAD(P)+): LACR_1461.
* sn-Glycerol 3-phosphate <=> Glycerone phosphate. sn-Glycerol 3-phosphate + FAD <=> Glycerone phosphate + FADH2 (R00848, EC 1.1.5.3). Catalysed by glycerol-3-phosphate dehydrogenase: LACR_1486.
* sn-Glycerol 3-phosphate => 1-Acyl-sn-glycerol 3-phosphate. Acyl phosphate + sn-Glycerol 3-phosphate <=> 1-Acyl-sn-glycerol 3-phosphate + Orthophosphate (R12241, EC 2.3.1.275). Catalysed by acyl phosphate:glycerol-3-phosphate acyltransferase: LACR_1064.
* sn-Glycero-3-phosphoethanolamine => Ethanolamine + sn-Glycerol 3-phosphate. sn-Glycero-3-phosphoethanolamine + H2O <=> Ethanolamine + sn-Glycerol 3-phosphate (R01470, EC 3.1.4.46). Catalysed by glycerophosphoryl diester phosphodiesterase: LACR_2279, LACR_0053.
* CDP-diacylglycerol => Phosphatidylglycerophosphate. CDP-diacylglycerol + sn-Glycerol 3-phosphate <=> CMP + Phosphatidylglycerophosphate (R01801, EC 2.7.8.5). Catalysed by CDP-diacylglycerol---glycerol-3-phosphate 3-phosphatidyltransferase: LACR_2233.
* Phosphatidylglycerol => Cardiolipin. 2 Phosphatidylglycerol <=> Cardiolipin + Glycerol (R07390, EC 2.7.8.-). Catalysed by cardiolipin synthase A/B: LACR_1046.

Other genes on the map
* LACR_1660: Lysophospholipase [K01048; EC 3.1.1.5]

This pathway is Glycerophospholipid metabolism - Lactococcus lactis subsp. cremoris SK11.
KEGG pathway llc00564
Class: Metabolism > Lipid metabolism
